P1_D9 (Mvgnu/glyclact): Secondary transporters
Organism: an organism or community that the file does not name
3 reactions and 2 genes.
The model file names no subsystems; reactions are grouped by the subsystem or pathway that their identifiers have in BiGG, VMH, KEGG or MetaCyc, so a group may be only a fragment of its pathway.

reaction | equation | compartment | EC | gene rule | PMID
ABG4t2 | 4-aminobenzoate-glutamate [extracellular space] + H+ [extracellular space] -> 4-aminobenzoate-glutamate [cytosol] + H+ [cytosol] | several | - | CLLMHNFB_01472 | -
Chorismate transport inout via proton symport | Chorismate [extracellular space] + H+ [extracellular space] -> Chorismate [cytosol] + H+ [cytosol] | several | - | - | -
D sorbitol transport in via proton symport | H+ [extracellular space] + D-Sorbitol [extracellular space] -> H+ [cytosol] + D-Sorbitol [cytosol] | several | - | CLLMHNFB_01742 | -